A KEGG organism pathway
Organism: Streptococcus pneumoniae SPN994039 (serotype 3) (Prokaryotes > Bacteria > Bacilli > Streptococcus)
Genes are placed on KEGG's reference pathway by orthology. The organism may not use every step.

[Reaction sequence 1]
1. ADP => dADP. dADP + Thioredoxin disulfide + H2O <=> Thioredoxin + ADP (R02017, EC 1.17.4.1). Catalysed by ribonucleoside-diphosphate reductase alpha chain: SPN994039_10500; ribonucleoside-diphosphate reductase beta chain: SPN994039_10510.
2. dADP <=> dATP. ATP + dADP <=> ADP + dATP (R01137, EC 2.7.4.6). Catalysed by nucleoside-diphosphate kinase: ndk (SPN994039_17130).
3. New starting compound: GDP => dGDP. dGDP + Thioredoxin disulfide + H2O <=> GDP + Thioredoxin (R02019, EC 1.17.4.1). Catalysed by ribonucleoside-diphosphate reductase alpha chain: SPN994039_10500; ribonucleoside-diphosphate reductase beta chain: SPN994039_10510.
4. dGDP <=> dGTP. ATP + dGDP <=> ADP + dGTP (R01857, EC 2.7.4.6). Catalysed by nucleoside-diphosphate kinase: ndk.
5. New starting compound: CDP => dCDP. dCDP + Thioredoxin disulfide + H2O <=> Thioredoxin + CDP (R02024, EC 1.17.4.1). Catalysed by ribonucleoside-diphosphate reductase alpha chain: SPN994039_10500; ribonucleoside-diphosphate reductase beta chain: SPN994039_10510.
6. dCDP <=> dCTP. ATP + dCDP <=> ADP + dCTP (R02326, EC 2.7.4.6). Catalysed by nucleoside-diphosphate kinase: ndk.
7. New starting compound: UDP <=> dUDP. dUDP + Thioredoxin disulfide + H2O <=> Thioredoxin + UDP (R02018, EC 1.17.4.1). Catalysed by ribonucleoside-diphosphate reductase alpha chain: SPN994039_10500; ribonucleoside-diphosphate reductase beta chain: SPN994039_10510.
8. dUDP <=> dUTP. ATP + dUDP <=> ADP + dUTP (R02331, EC 2.7.4.6). Catalysed by nucleoside-diphosphate kinase: ndk.

[Reaction sequence 2]
1. UDP <=> dUDP. Reaction R02018 (SPN994039_10500, SPN994039_10510), as in step 7 of reaction sequence 1.
2. dUDP <=> dUTP. Reaction R02331 (ndk), as in step 8 of reaction sequence 1.
3. dUTP => dUMP. dUTP + H2O <=> dUMP + Diphosphate (R02100, EC 3.6.1.23). Catalysed by dUTP diphosphatase: SPN994039_00680.
4. dUMP => dTMP. dUMP + 5,10-Methylenetetrahydrofolate <=> Dihydrofolate + dTMP (R02101, EC 2.1.1.45). Catalysed by thymidylate synthase: thyA (SPN994039_06050).
5. dTMP => dTDP. ATP + dTMP <=> ADP + dTDP (R02094, EC 2.7.4.9). Catalysed by dTMP kinase: tmk (SPN994039_08270).
6. dTDP <=> dTTP. ATP + dTDP <=> ADP + dTTP (R02093, EC 2.7.4.6). Catalysed by nucleoside-diphosphate kinase: ndk.

[Reaction sequence 3]
1. IMP => Xanthosine 5'-phosphate. IMP + NAD+ + H2O <=> Xanthosine 5'-phosphate + NADH + H+ (R01130, EC 1.1.1.205). Catalysed by IMP dehydrogenase: guaB (SPN994039_19630).
2. Xanthosine 5'-phosphate => GMP. ATP + Xanthosine 5'-phosphate + Ammonia <=> AMP + Diphosphate + GMP (R01230, EC 6.3.5.2). Catalysed by GMP synthase (glutamine-hydrolysing): guaA (SPN994039_12600). Alternatively: ATP + Xanthosine 5'-phosphate + L-Glutamine + H2O <=> AMP + Diphosphate + GMP + L-Glutamate (R01231, EC 6.3.5.2). Catalysed by GMP synthase (glutamine-hydrolysing): guaA.
3. GMP <=> GDP. ATP + GMP <=> ADP + GDP (R00332, EC 2.7.4.8). Catalysed by guanylate kinase: gmk (SPN994039_15170).
4. GDP <=> GTP. ATP + GDP <=> ADP + GTP (R00330, EC 2.7.4.6). Catalysed by nucleoside-diphosphate kinase: ndk.

[Reaction sequence 4]
1. UMP <=> UDP. ATP + UMP <=> ADP + UDP (R00158, EC 2.7.4.22). Catalysed by uridylate kinase: pyrH (SPN994039_08360).
2. UDP <=> UTP. ATP + UDP <=> ADP + UTP (R00156, EC 2.7.4.6). Catalysed by nucleoside-diphosphate kinase: ndk.
3. UTP => CTP. ATP + UTP + Ammonia <=> ADP + Orthophosphate + CTP (R00571, EC 6.3.4.2). Catalysed by CTP synthase: pyrG (SPN994039_04520). Alternatively: ATP + UTP + L-Glutamine + H2O <=> ADP + Orthophosphate + CTP + L-Glutamate (R00573, EC 6.3.4.2). Catalysed by CTP synthase: pyrG.
4. CTP <=> CDP. ATP + CDP <=> ADP + CTP (R00570, EC 2.7.4.6). Catalysed by nucleoside-diphosphate kinase: ndk.

[Reaction sequence 5]
1. IMP => N6-(1,2-Dicarboxyethyl)-AMP. GTP + IMP + L-Aspartate <=> GDP + Orthophosphate + N6-(1,2-Dicarboxyethyl)-AMP (R01135, EC 6.3.4.4). Catalysed by adenylosuccinate synthase: purA (SPN994039_00170).
2. N6-(1,2-Dicarboxyethyl)-AMP => AMP. N6-(1,2-Dicarboxyethyl)-AMP <=> Fumarate + AMP (R01083, EC 4.3.2.2). Catalysed by adenylosuccinate lyase: purB (SPN994039_01000).
3. AMP <=> ADP. ATP + AMP <=> 2 ADP (R00127, EC 2.7.4.3). Catalysed by adenylate kinase: adk (SPN994039_02480).
4. ADP <=> ATP. ATP + NDP <=> ADP + Nucleoside triphosphate (R00331, EC 2.7.4.6). Catalysed by nucleoside-diphosphate kinase: ndk.

[Further reactions]
* Inosine <=> Hypoxanthine. Inosine + Orthophosphate <=> Hypoxanthine + alpha-D-Ribose 1-phosphate (R01863, EC 2.4.2.1). Catalysed by purine-nucleoside phosphorylase: punA (SPN994039_07360); purine-nucleoside phosphorylase: deoD (SPN994039_07380).
* Guanosine <=> Guanine. Guanosine + Orthophosphate <=> Guanine + alpha-D-Ribose 1-phosphate (R02147, EC 2.4.2.1). Catalysed by purine-nucleoside phosphorylase: punA; purine-nucleoside phosphorylase: deoD.
* Adenine <=> AMP. AMP + Diphosphate <=> Adenine + 5-Phospho-alpha-D-ribose 1-diphosphate (R00190, EC 2.4.2.7). Catalysed by adenine phosphoribosyltransferase: apt (SPN994039_13750).
* Hypoxanthine => IMP. IMP + Diphosphate <=> Hypoxanthine + 5-Phospho-alpha-D-ribose 1-diphosphate (R01132, EC 2.4.2.8). Catalysed by hypoxanthine phosphoribosyltransferase: hpt (SPN994039_00120).
* GMP => IMP. IMP + Ammonia + NADP+ <=> GMP + NADPH + H+ (R01134, EC 1.7.1.7). Catalysed by GMP reductase: SPN994039_11080.
* Deoxyguanosine <=> Guanine. Deoxyguanosine + Orthophosphate <=> Guanine + 2-Deoxy-D-ribose 1-phosphate (R01969, EC 2.4.2.1). Catalysed by purine-nucleoside phosphorylase: punA; purine-nucleoside phosphorylase: deoD.
* Guanine => GMP. GMP + Diphosphate <=> Guanine + 5-Phospho-alpha-D-ribose 1-diphosphate (R01229, EC 2.4.2.22, 2.4.2.8). Catalysed by hypoxanthine phosphoribosyltransferase: hpt; xanthine phosphoribosyltransferase: xpt (SPN994039_16130).
* dGMP <=> dGDP. ATP + dGMP <=> ADP + dGDP (R02090, EC 2.7.4.8). Catalysed by guanylate kinase: gmk.
* Uracil => UMP. UMP + Diphosphate <=> Uracil + 5-Phospho-alpha-D-ribose 1-diphosphate (R00966, EC 2.4.2.9). Catalysed by uracil phosphoribosyltransferase: upp (SPN994039_06660); pyrimidine operon attenuation protein / uracil phosphoribosyltransferase: pyrR (SPN994039_11330).
* UMP => Uridine. UMP + H2O <=> Uridine + Orthophosphate (R00963, EC 3.1.3.-). Catalysed by pyrimidine 5'-nucleotidase: SPN994039_10440.
* Uridine => UMP. ATP + Uridine <=> ADP + UMP (R00964, EC 2.7.1.48). Catalysed by uridine kinase: SPN994039_02250, udk (SPN994039_10730).
* Uridine => UMP. GTP + Uridine <=> GDP + UMP (R00968, EC 2.7.1.48). Catalysed by uridine kinase: SPN994039_02250, udk.
* Uridine <=> Uracil. Uridine + Orthophosphate <=> Uracil + alpha-D-Ribose 1-phosphate (R01876, EC 2.4.2.2). Catalysed by pyrimidine-nucleoside phosphorylase: deoA (SPN994039_07440).
* CMP => Cytidine. CMP + H2O <=> Cytidine + Orthophosphate (R00511, EC 3.1.3.-). Catalysed by pyrimidine 5'-nucleotidase: SPN994039_10440.
* Cytidine => CMP. ATP + Cytidine <=> ADP + CMP (R00513, EC 2.7.1.48). Catalysed by uridine kinase: SPN994039_02250, udk.
* CMP <=> CDP. ATP + CMP <=> ADP + CDP (R00512, EC 2.7.4.25). Catalysed by CMP/dCMP kinase: cmk (SPN994039_13950).
* Cytidine => CMP. GTP + Cytidine <=> GDP + CMP (R00517, EC 2.7.1.48). Catalysed by uridine kinase: SPN994039_02250, udk.
* Cytidine => Uridine. Cytidine + H2O <=> Uridine + Ammonia (R01878, EC 3.5.4.5). Catalysed by cytidine deaminase: cdd (SPN994039_07460).
* Cytidine <=> Cytosine. Cytidine + Orthophosphate <=> Cytosine + alpha-D-Ribose 1-phosphate (R02296, EC 2.4.2.2). Catalysed by pyrimidine-nucleoside phosphorylase: deoA.
* dCMP => dUMP. dCMP + H2O <=> dUMP + Ammonia (R01663, EC 3.5.4.12). Catalysed by dCMP deaminase: SPN994039_06650.
* dUMP => dUDP. ATP + dUMP <=> ADP + dUDP (R02098, EC 2.7.4.9). Catalysed by dTMP kinase: tmk.
* dUMP => Deoxyuridine. dUMP + H2O <=> Deoxyuridine + Orthophosphate (R02102, EC 3.1.3.-). Catalysed by pyrimidine 5'-nucleotidase: SPN994039_10440.
* Deoxyuridine => dUMP. ATP + Deoxyuridine <=> ADP + dUMP (R02099, EC 2.7.1.21). Catalysed by thymidine kinase: tdk (SPN994039_09070).
* dCMP => Deoxycytidine. dCMP + H2O <=> Deoxycytidine + Orthophosphate (R01664, EC 3.1.3.-). Catalysed by pyrimidine 5'-nucleotidase: SPN994039_10440.
* dCMP <=> dCDP. ATP + dCMP <=> ADP + dCDP (R01665, EC 2.7.4.25). Catalysed by CMP/dCMP kinase: cmk.
* Deoxycytidine => Deoxyuridine. Deoxycytidine + H2O <=> Deoxyuridine + Ammonia (R02485, EC 3.5.4.5). Catalysed by cytidine deaminase: cdd.
* dTMP => Thymidine. dTMP + H2O <=> Thymidine + Orthophosphate (R01569, EC 3.1.3.-). Catalysed by pyrimidine 5'-nucleotidase: SPN994039_10440.
* Thymidine => dTMP. ATP + Thymidine <=> ADP + dTMP (R01567, EC 2.7.1.21). Catalysed by thymidine kinase: tdk.
* Thymidine <=> Thymine. Thymidine + Orthophosphate <=> Thymine + 2-Deoxy-D-ribose 1-phosphate (R01570, EC 2.4.2.2). Catalysed by pyrimidine-nucleoside phosphorylase: deoA.
* Adenosine <=> Adenine. Adenosine + Orthophosphate <=> Adenine + alpha-D-Ribose 1-phosphate (R01561, EC 2.4.2.1). Catalysed by purine-nucleoside phosphorylase: punA; purine-nucleoside phosphorylase: deoD.
* Xanthine => Xanthosine 5'-phosphate. Xanthosine 5'-phosphate + Diphosphate <=> Xanthine + 5-Phospho-alpha-D-ribose 1-diphosphate (R02142, EC 2.4.2.22, 2.4.2.8). Catalysed by hypoxanthine phosphoribosyltransferase: hpt; xanthine phosphoribosyltransferase: xpt.
* Xanthosine <=> Xanthine. Xanthosine + Orthophosphate <=> Xanthine + alpha-D-Ribose 1-phosphate (R02297, EC 2.4.2.1). Catalysed by purine-nucleoside phosphorylase: punA; purine-nucleoside phosphorylase: deoD.
* ATP => dATP. ATP + Formate <=> dATP + CO2 + H2O (R11634, EC 1.1.98.6). Catalysed by ribonucleoside-triphosphate reductase (formate): nrdD (SPN994039_02210).
* GTP => dGTP. GTP + Formate <=> dGTP + CO2 + H2O (R11633, EC 1.1.98.6). Catalysed by ribonucleoside-triphosphate reductase (formate): nrdD.
* UTP => dUTP. UTP + Formate <=> dUTP + CO2 + H2O (R11635, EC 1.1.98.6). Catalysed by ribonucleoside-triphosphate reductase (formate): nrdD.
* CTP => dCTP. CTP + Formate <=> dCTP + CO2 + H2O (R11636, EC 1.1.98.6). Catalysed by ribonucleoside-triphosphate reductase (formate): nrdD.
* XTP => Xanthosine 5'-phosphate. XTP + H2O <=> Xanthosine 5'-phosphate + Diphosphate (R02720, EC 3.6.1.66). Catalysed by XTP/dITP diphosphohydrolase: SPN994039_16440.
* dIDP <=> dITP. ATP + dIDP <=> ADP + dITP (R03530, EC 2.7.4.6). Catalysed by nucleoside-diphosphate kinase: ndk.
* dITP => 2'-Deoxyinosine 5'-phosphate. dITP + H2O <=> 2'-Deoxyinosine 5'-phosphate + Diphosphate (R03531, EC 3.6.1.66). Catalysed by XTP/dITP diphosphohydrolase: SPN994039_16440.
* Deoxyinosine <=> Hypoxanthine. Deoxyinosine + Orthophosphate <=> Hypoxanthine + 2-Deoxy-D-ribose 1-phosphate (R02748, EC 2.4.2.1). Catalysed by purine-nucleoside phosphorylase: punA; purine-nucleoside phosphorylase: deoD.
* IDP <=> ITP. ATP + IDP <=> ADP + ITP (R00722, EC 2.7.4.6). Catalysed by nucleoside-diphosphate kinase: ndk.
* dAMP <=> dADP. ATP + dAMP <=> ADP + dADP (R01547, EC 2.7.4.3). Catalysed by adenylate kinase: adk.
* Deoxyadenosine <=> Adenine. Deoxyadenosine + Orthophosphate <=> Adenine + 2-Deoxy-D-ribose 1-phosphate (R02557, EC 2.4.2.1). Catalysed by purine-nucleoside phosphorylase: punA; purine-nucleoside phosphorylase: deoD.

The pathway described above: Nucleotide metabolism - Streptococcus pneumoniae SPN994039 (serotype 3)
KEGG pathway spno01232
Class: Pathway map

[Modules complete in this genome]
* Adenine ribonucleotide biosynthesis, IMP => ADP,ATP (M00049)
* Guanine ribonucleotide biosynthesis, IMP => GDP,GTP (M00050)
* Pyrimidine ribonucleotide biosynthesis, UMP => UDP/UTP,CDP/CTP (M00052)
* Deoxyribonucleotide biosynthesis, ADP/GDP/CDP/UDP => dATP/dGTP/dCTP/dUTP (M00053)
* Pyrimidine deoxyribonucleotide biosynthesis, UDP => dTTP (M00938)
